AC (cumbof/muODE): 5-aminoimidazole ribonucleotide biosynthesis I
Organism: an organism or community that the file does not name
5 reactions and 4 genes.

1. 5-phosphoribosylamine:diphosphate phospho-alpha-D-ribosyltransferase (glutamate-amidating) (rxn00790_c0), EC 2.4.2.14
   H2O + L-Glutamine + PRPP => PPi + H+ + L-Glutamate + 5-Phosphoribosylamine  (cytosol)
   Genes: CP102254_1_835
   KEGG R01072; MetaNetX MNXR100287

2. 5-Phospho-D-ribosylamine:glycine ligase (ADP-forming) (rxn02895_c0), EC 6.3.4.13
   ATP + Glycine + 5-Phosphoribosylamine => Phosphate + H+ + ADP + GAR  (cytosol)
   Genes: CP102254_1_2445
   KEGG R04144; MetaNetX MNXR103139

3. 10-Formyltetrahydrofolate:5'-phosphoribosylglycinamide formyltransferase (rxn03004_c0), EC 2.1.2.2
   10-Formyltetrahydrofolate + GAR <=> H+ + Tetrahydrofolate + N-Formyl-GAR  (cytosol)
   Genes: CP102254_1_2446
   KEGG R04325; MetaNetX MNXR99623

4. 5'-Phosphoribosylformylglycinamide:L-glutamine amido-ligase (ADP-forming) (rxn03084_c0), EC 6.3.5.3
   H2O + ATP + L-Glutamine + N-Formyl-GAR => Phosphate + H+ + ADP + L-Glutamate + 5'-Phosphoribosylformylglycinamidine  (cytosol)
   MetaNetX MNXR108904

5. 2-(Formamido)-N1-(5-phosphoribosyl)acetamidine cyclo-ligase (ADP-forming) (rxn02937_c0), EC 6.3.3.1
   ATP + 5'-Phosphoribosylformylglycinamidine => Phosphate + H+ + ADP + AIR  (cytosol)
   Genes: CP102254_1_2447
   MetaNetX MNXR108734

Genes: CP102254_1_835, CP102254_1_2445, CP102254_1_2447, CP102254_1_2446